AGORA2 Yersinia enterocolitica subsp enterocolitica WA 314: Urea cycle
Organism: Yersinia enterocolitica subsp enterocolitica WA 314
9 reactions and 16 genes.

- Acetyl-CoA + L-glutamate -> N-acetyl-L-glutamate(2-) + CoA + H+ in the cytosol. N-acetylglutamate synthase (EC 2.3.1.1), encoded by 1194086.3.2725_1.peg. MetaNetX MNXR30582.
- N(2)-acetyl-L-ornithine + H2O <-> Acetate + Ornithine in the cytosol. Acetylornithine deacetylase, reversible (EC 3.5.1.14, 3.5.1.16), encoded by 1194086.3.1143_10.peg or 1194086.3.3362.peg. MetaNetX MNXR30607.
- L-arginine + Glycine <-> guanidinoacetic acid + Ornithine in the cytosol. Glycine Amidinotransferase, Cytosolic (EC 2.1.4.1), encoded by YWA314_RS19865 or YWA314_RS12820 or WP_005157047.1. MetaNetX MNXR100312.
- Carbamoyl phosphate + Ornithine <-> L-citrulline + H+ + phosphate in the cytosol. ornithine carbamoyltransferase (EC 2.1.3.3), encoded by 1194086.3.3696_21.peg. MetaNetX MNXR51003.
- H+ + Ornithine -> CO2 + Putrescine in the cytosol. Ornithine Decarboxylase (EC 4.1.1.17), encoded by (YWA314_RS06730 or YWA314_RS02580 or WP_005173646.1 or YWA314_RS06780) or (YWA314_RS07300 or WP_005173358.1). Rhea 22967; KEGG R00670; MetaNetX MNXR102209.
- S-Adenosylmethioninamine + Putrescine -> 5-Methylthioadenosine + H+ + Spermidine in the cytosol. Spermidine Synthase (EC 2.5.1.16), encoded by YWA314_RS19365. KEGG R01920; MetaNetX MNXR95860.
- 2-acetamido-5-oxopentanoate + NADP+ + phosphate <-> N-acetyl-L-gamma-glutamyl phosphate(3-) + H+ + NADPH in the cytosol. N-acetyl-g-glutamyl-phosphate reductase (EC 1.2.1.38), encoded by 1194086.3.3945.peg. MetaNetX MNXR571.
- L-arginine + H2O -> Ornithine + Urea in the cytosol. Arginase (EC 3.5.3.1), encoded by WP_005169056.1. Rhea 20572; KEGG R00551; MetaNetX MNXR95945.
- L-Glutamate 5-semialdehyde -> 1-Pyrroline-5-carboxylate + H2O + H+ in the cytosol. L-Glutamate 5-Semialdehyde Dehydratase (Spontaneous), no gene assigned. Rhea 28237; KEGG R03314; MetaNetX MNXR99897.